# Degradation of aromatic compounds - Phyllostomus discolor (pale spear-nosed bat)
KEGG pathway pdic01220
Organism: Phyllostomus discolor (pale spear-nosed bat) (Eukaryotes > Animals > Mammals > Chiroptera)
Genes are placed on KEGG's reference pathway by orthology. The organism may not use every step.
Class: Pathway map

Microorganisms are known to be capable of degrading diverse chemical substances including man-made chemicals in the environment that are mostly aromatic compounds. This diagram illustrates combination patterns of reaction modules for biodegradation of aromatic compounds, consisting of three main types of ring dihydroxylation modules, followed by meta- or ortho-cleavage modules, together with an optional preprocessing module for converting methyl group to carboxyl group on the aromatic ring.

## Reactions
* epsilon-Caprolactone => 6-Hydroxyhexanoic acid. epsilon-Caprolactone + H2O <=> 6-Hydroxyhexanoic acid (R03751, EC 3.1.1.17). Catalysed by gluconolactonase: RGN (114505473).
* 6-Hydroxyhexanoic acid => Adipate semialdehyde. 6-Hydroxyhexanoic acid + NADP+ <=> Adipate semialdehyde + NADPH + H+ (R05231, EC 1.1.1.2). Catalysed by alcohol dehydrogenase (NADP+): AKR1A1 (114497481).
* 1-Hydroxymethylnaphthalene => 1-Naphthaldehyde. 1-Hydroxymethylnaphthalene + NAD+ <=> 1-Naphthaldehyde + NADH + H+ (R06917, EC 1.1.1.1). Catalysed by S-(hydroxymethyl)glutathione dehydrogenase / alcohol dehydrogenase: ADH5 (114492351).
* (2-Naphthyl)methanol => 2-Naphthaldehyde. (2-Naphthyl)methanol + NAD+ <=> 2-Naphthaldehyde + NADH + H+ (R06927, EC 1.1.1.1). Catalysed by S-(hydroxymethyl)glutathione dehydrogenase / alcohol dehydrogenase: ADH5.
